One subsystem of PlantCoreMetabolism v1.3.0 (NAMlab/PlantEd), a genome-scale metabolic model of an organism or community that the file does not name: 6 reactions.

1. PYRUVDEH-RXN:NIL, EC 1.2.1.-
   PYRUVATE + NAD + CO-A → NADH + ACETYL-COA + CARBON-DIOXIDE  (plastid)

2. PYRUVDEH-RXN:NIL, EC 1.2.1.-
   NAD + CO-A + PYRUVATE → CARBON-DIOXIDE + ACETYL-COA + NADH  (mitochondrion)

3. PYRUVDEH-RXN:NIL, EC 1.2.1.-
   PYRUVATE + NAD + CO-A → NADH + ACETYL-COA + CARBON-DIOXIDE  (plastid)

4. PYRUVDEH-RXN:NIL, EC 1.2.1.-
   NAD + CO-A + PYRUVATE → ACETYL-COA + CARBON-DIOXIDE + NADH  (mitochondrion)

5. PYRUVDEH-RXN:NIL, EC 1.2.1.-
   PYRUVATE + NAD + CO-A → NADH + ACETYL-COA + CARBON-DIOXIDE  (plastid)

6. PYRUVDEH-RXN:NIL, EC 1.2.1.-
   NAD + CO-A + PYRUVATE → ACETYL-COA + CARBON-DIOXIDE + NADH  (mitochondrion)

Subsystem: TCA cycle I (prokaryotic)